EMBL GEMs Bifidobacterium adolescentis ATCC 15703: Histidine metabolism
Organism: Bifidobacterium adolescentis ATCC 15703
10 reactions and 9 genes.
The model file names no subsystems; reactions are grouped by the subsystem or pathway that their identifiers have in BiGG, VMH, KEGG or MetaCyc, so a group may be only a fragment of its pathway.

- ATP + Alpha-D-Ribose 5-phosphate <-> AMP + H+ + 5-Phospho-alpha-D-ribose 1-diphosphate in the cytosol. Phosphoribosylpyrophosphate synthetase (EC 2.7.6.1), encoded by BAD_RS04815 [WP_003810218_1].
- ATP + 5-Phospho-alpha-D-ribose 1-diphosphate -> Diphosphate + 1-(5-Phosphoribosyl)-ATP in the cytosol. ATP phosphoribosyltransferase (EC 2.4.2.17), encoded by hisG [WP_003809302_1].
- H2O + 1-(5-Phosphoribosyl)-ATP -> H+ + Diphosphate + 1-(5-Phosphoribosyl)-AMP in the cytosol. Phosphoribosyl-ATP pyrophosphatase (EC 3.6.1.31), encoded by BAD_RS04230 [WP_003809305_1].
- H2O + 1-(5-Phosphoribosyl)-AMP -> 1-(5-Phosphoribosyl)-5-[(5-phosphoribosylamino)methylideneamino]imidazole-4-carboxamide in the cytosol. Phosphoribosyl-AMP cyclohydrolase (EC 3.5.4.19), encoded by hisI [WP_003809316_1].
- 1-(5-Phosphoribosyl)-5-[(5-phosphoribosylamino)methylideneamino]imidazole-4-carboxamide <-> 5-[(5-phospho-1-deoxyribulos-1-ylamino)methylideneamino]-1-(5-phosphoribosyl)imidazole-4-carboxamide in the cytosol. 1-(5-phosphoribosyl)-5-[(5-phosphoribosylamino)methylideneamino)imidazole-4-carboxamide isomerase (EC 5.3.1.16), encoded by priA [WP_003810825_1].
- L-Glutamine + 5-[(5-phospho-1-deoxyribulos-1-ylamino)methylideneamino]-1-(5-phosphoribosyl)imidazole-4-carboxamide -> 5-Amino-1-(5-Phospho-D-ribosyl)imidazole-4-carboxamide + D-erythro-1-(Imidazol-4-yl)glycerol 3-phosphate + L-Glutamate + H+ in the cytosol. Imidazole-glycerol-3-phosphate synthase (EC 4.1.3.-), encoded by hisF [WP_003809320_1].
- D-erythro-1-(Imidazol-4-yl)glycerol 3-phosphate -> H2O + 3-(Imidazol-4-yl)-2-oxopropyl phosphate in the cytosol. Imidazoleglycerol-phosphate dehydratase (EC 4.2.1.19), encoded by hisB [WP_011743463_1].
- L-Glutamate + 3-(Imidazol-4-yl)-2-oxopropyl phosphate -> 2-Oxoglutarate + L-Histidinol phosphate in the cytosol. Histidinol-phosphate transaminase (EC 2.6.1.9), encoded by BAD_RS05975 [WP_011743464_1].
- H2O + L-Histidinol phosphate -> L-Histidinol + Phosphate in the cytosol. Histidinol-phosphatase (EC 3.1.3.15), no gene assigned.
- H2O + L-Histidinol + 2 NAD+ -> 3 H+ + L-Histidine + 2 NADH in the cytosol. Histidinol dehydrogenase (EC 1.1.1.23), encoded by WP_041777360.1.

Genes: hisG, WP_041777360.1, BAD_RS05975, hisF, hisB, hisI, BAD_RS04230, priA, BAD_RS04815